Organism: Acinetobacter lwoffii WJ10621
Category: Metabolic
Propagated by homology from PW000815

Description:
The biosynthesis of L-tryptophan begins with L-glutamine interacting with a chorismate through a anthranilate synthase which results in a L-glutamic acid, a pyruvic acid, a hydrogen ion and a 2-aminobenzoic acid. The aminobenzoic acid interacts with a phosphoribosyl pyrophosphate through an anthranilate synthase component II resulting in a pyrophosphate and a N-(5-phosphoribosyl)-anthranilate. The latter compound is then metabolized by an indole-3-glycerol phosphate synthase / phosphoribosylanthranilate isomerase resulting in a 1-(o-carboxyphenylamino)-1-deoxyribulose 5'-phosphate. This compound then interacts with a hydrogen ion through a indole-3-glycerol phosphate synthase / phosphoribosylanthranilate isomerase resulting in the release of carbon dioxide, a water molecule and a (1S,2R)-1-C-(indol-3-yl)glycerol 3-phosphate. The latter compound then interacts with a D-glyceraldehyde 3-phosphate and an Indole. The indole interacts with an L-serine through a tryptophan synthase, β subunit dimer resulting in a water molecule and an L-tryptophan. The metabolism of L-tryptophan starts with L-tryptophan being dehydrogenated by a tryptophanase / L-cysteine desulfhydrase resulting in the release of a hydrogen ion, an Indole and a 2-aminoacrylic acid. The latter compound is isomerized into a 2-iminopropanoate. This compound then interacts with a water molecule and a hydrogen ion spontaneously resulting in the release of an Ammonium and a pyruvic acid. The pyruvic acid then interacts with a coenzyme A through a NAD driven pyruvate dehydrogenase complex resulting in the release of a NADH, a carbon dioxide and an Acetyl-CoA

Pathway: Tryptophan Metabolism (PW685039)